One subsystem of AGORA2 Escherichia coli KTE10, a genome-scale metabolic model of Escherichia coli KTE10, version 2.01: 12 reactions and 16 genes.

- L-alanine ⇌ D-alanine in the cytosol. Alanine Racemase (EC 5.1.1.1), encoded by 1169330.3.1603.peg or 1169330.3.3243.peg.
- 2 D-alanine + ATP → ADP + D-Alanyl-D-alanine + H+ + phosphate in the cytosol. D-alanine--D-alanine ligase (EC 6.3.2.4), no gene assigned.
- D-alanine + FAD + H2O → FADH2 + Ammonium + Pyruvate in the cytosol. D-Amino acid dehydrogenase (EC 1.4.99.1), encoded by WP_001266908.1 or WCM_RS08155.
- N-acetyl-L-aspartate(2-) + H2O → Acetate + L-aspartate in the cytosol. N-Acetyl-L-Aspartate Amidohydrolase (EC 3.5.1.15), encoded by WCM_RS05065.
- L-aspartate + ATP + L-citrulline → AMP + N(omega)-(L-Arginino)succinate + H+ + Diphosphate in the cytosol. Argininosuccinate Synthase (EC 6.3.4.5), encoded by 1169330.3.575_23.peg.
- N(omega)-(L-Arginino)succinate ⇌ L-arginine + Fumarate in the cytosol. Argininosuccinate Lyase (EC 4.3.2.1), encoded by 1169330.3.1444_26.peg or 1169330.3.3204_25.peg.
- L-aspartate + ATP + L-glutamine + H2O → AMP + L-asparagine + L-glutamate + H+ + Diphosphate in the cytosol. Asparagine Synthase (Glutamine-Hydrolysing) (EC 6.3.5.4), encoded by 1169330.3.2628_11.peg.
- L-aspartate + ATP + Ammonium ⇌ ADP + L-asparagine + H+ + phosphate in the cytosol. L Aspartate ammonia ligase ADP forming, encoded by WCM_RS21600.
- L-asparagine + H2O → L-aspartate + Ammonium in the cytosol. L-Asparagine Amidohydrolase / Cyanoamino Acid Metabolism / Nitrogen Metabolism Ec:3.5.1.1 Ec:3.5.1.38, encoded by 1169330.3.351_15.peg or 1169330.3.3905_16.peg.
- L-aspartate + ATP + Ammonium → AMP + L-asparagine + H+ + Diphosphate in the cytosol. asparagine synthetase (EC 6.3.1.1), encoded by 1169330.3.1193.peg.
- L-aspartate → Fumarate + Ammonium in the cytosol. L-aspartase (EC 4.3.1.1), encoded by WP_000069437.1 or WCM_RS15390.
- 2-Oxoglutarate + L-aspartate ⇌ L-glutamate + Oxaloacetate in the cytosol. Aspartate Transaminase (EC 2.6.1.1), encoded by 1169330.3.2995.peg.

Genes: 1169330.3.1603.peg, 1169330.3.3243.peg, 1169330.3.1444_26.peg, 1169330.3.3204_25.peg, 1169330.3.575_23.peg, 1169330.3.2628_11.peg, 1169330.3.1193.peg, WCM_RS21600, WP_000069437.1, WCM_RS15390, 1169330.3.2995.peg, WP_001266908.1, WCM_RS08155, WCM_RS05065, 1169330.3.351_15.peg, 1169330.3.3905_16.peg

Subsystem: Alanine and aspartate metabolism